iHZ565 (MEWorkbench/biocomponents): Glycolysis / Gluconeogenesis
Organism: Sinorhizobium meliloti 1021
23 reactions and 35 genes.

1. glucose-1-phosphate adenylyltransferase (GLGC), EC 2.7.7.27
   ATP + D-Glucose 1-phosphate + H+ → ADPglucose + Diphosphate  (cytosol)
   Genes: SMc03923

2. glycogen synthase (ADPGlc) (GLCS1), EC 2.4.1.21
   ADPglucose → ADP + Glycogen C6H10O5 + H+  (cytosol)
   Genes: (SMc03924) and (SM_b20704)

3. acetyl-CoA synthetase (ACS), EC 6.2.1.1
   Acetate + ATP + CoA → Acetyl-CoA + AMP + Diphosphate  (cytosol)
   Genes: (SMc00741) or (SMc04093)

4. pyruvate dehydrogenase (dihydrolipoamide) reversible (PDHbr), EC 2.3.1.12
   S-Acetyldihydrolipoamide + CoA ⇌ Acetyl-CoA + Dihydrolipoamide  (cytosol)
   Genes: SMc01032

5. phosphotransacetylase (PTAr), EC 2.3.1.8
   Acetyl-CoA + Phosphate ⇌ Acetyl phosphate + CoA  (cytosol)
   Genes: SM_b21532

6. acetate kinase (ACKr), EC 2.7.2.1
   Acetate + ATP ⇌ Acetyl phosphate + ADP  (cytosol)
   Genes: SM_b21184

7. pyruvate dehydrogenase (dihydrolipoamide dehydrogenase) (PDHc), EC 1.8.1.4
   Dihydrolipoamide + NAD+ → H+ + Lipoamide + NADH  (cytosol)
   Genes: (SMc01035) or (SMc02487) or (SMc03204)

8. pyruvate dehydrogenase (lipoamide) (PDHa), EC 1.2.4.1
   H+ + Lipoamide + Pyruvate → S-Acetyldihydrolipoamide + CO2  (cytosol)
   Genes: (SMc01030) and (SMc01031)

9. phosphoglycerate mutase (PGM), EC 5.4.2.1
   D-Glycerate 2-phosphate ⇌ 3-Phospho-D-glycerate  (cytosol)
   Genes: (SMa0527) or (SMc02838)

10. phosphoglycerate kinase (PGK), EC 2.7.2.3
   3-Phospho-D-glycerate + ATP ⇌ 3-Phospho-D-glyceroyl phosphate + ADP  (cytosol)
   Genes: SMc03981

11. glyceraldehyde-3-phosphate dehydrogenase (GAPD), EC 1.2.1.12
   Glyceraldehyde 3-phosphate + NAD+ + Phosphate ⇌ 3-Phospho-D-glyceroyl phosphate + H+ + NADH  (cytosol)
   Genes: SMc03979

12. enolase (ENO), EC 4.2.1.11
   D-Glycerate 2-phosphate ⇌ H2O + Phosphoenolpyruvate  (cytosol)
   Genes: SMc01028

13. pyruvate kinase (PYK), EC 2.7.1.40
   ADP + H+ + Phosphoenolpyruvate → ATP + Pyruvate  (cytosol)
   Genes: SMc04005

14. pyruvate carboxylase (PC), EC 6.4.1.1
   ATP + Bicarbonate + Pyruvate → ADP + H+ + Oxaloacetate + Phosphate  (cytosol)
   Genes: SMc03895

15. malate dehydrogenase (MDH), EC 1.1.1.37
   L-Malate + NAD+ ⇌ H+ + NADH + Oxaloacetate  (cytosol)
   Genes: SMc02479

16. phosphoenolpyruvate synthase (PPS), EC 2.7.9.1
   ATP + H2O + Pyruvate → AMP + 2 H+ + Phosphoenolpyruvate + Phosphate  (cytosol)
   Genes: SMc00025

17. phosphoglucomutase (PGMT), EC 5.4.2.2
   D-Glucose 1-phosphate ⇌ D-Glucose 6-phosphate  (cytosol)
   Genes: (SM_b21081) or (SMc03925)

18. glucose-6-phosphate isomerase (PGI), EC 5.3.1.9
   D-Glucose 6-phosphate ⇌ D-Fructose 6-phosphate  (cytosol)
   Genes: (SM_b20857) or (SMc02042) or (SMc02163)

19. phosphofructokinase (PFK), EC 2.7.1.90
   ATP + D-Fructose 6-phosphate → ADP + D-Fructose 1,6-bisphosphate + H+  (cytosol)
   Genes: SMc01852

20. fructose-bisphosphatase (FBP), EC 3.1.3.11
   D-Fructose 1,6-bisphosphate + H2O → D-Fructose 6-phosphate + Phosphate  (cytosol)
   Genes: SM_b20202

21. fructose-bisphosphate aldolase (FBA), EC 4.1.2.13
   D-Fructose 1,6-bisphosphate ⇌ Dihydroxyacetone phosphate + Glyceraldehyde 3-phosphate  (cytosol)
   Genes: (SM_b20199) or (SM_b21192) or (SMc03983)

22. triose-phosphate isomerase (TPI), EC 5.3.1.1
   Dihydroxyacetone phosphate ⇌ Glyceraldehyde 3-phosphate  (cytosol)
   Genes: (SMc01023) or (SMc01614)

23. malic enzyme (NAD)(ADD) (ME1), EC 1.1.1.39
   L-Malate + NAD+ → CO2 + NADH + Pyruvate  (cytosol)
   Genes: SMc00169